# alpha-Linolenic acid metabolism - Klebsiella sp. X13
KEGG pathway rao00592
Organism: Klebsiella sp. X13 (Prokaryotes > Bacteria > Enterobacteria > Klebsiella)
The steps and any description are KEGG's general ones. This genome's genes are matched to them by orthology.
Class: Metabolism > Lipid metabolism

## Reactions
- 3-Oxo-OPC8-CoA => OPC6-CoA. OPC6-CoA + Acetyl-CoA <=> CoA + 3-Oxo-OPC8-CoA (R07891, EC 2.3.1.16). Catalysed by acetyl-CoA acyltransferase: fadI (DSD31_07220), fadA (DSD31_24680).
- 3-Oxo-OPC6-CoA => OPC4-CoA. OPC4-CoA + Acetyl-CoA <=> CoA + 3-Oxo-OPC6-CoA (R07895, EC 2.3.1.16). Catalysed by acetyl-CoA acyltransferase: fadI, fadA.
- 3-Oxo-OPC4-CoA => (+)-7-Isojasmonic acid CoA. (+)-7-Isojasmonic acid CoA + Acetyl-CoA <=> CoA + 3-Oxo-OPC4-CoA (R07899, EC 2.3.1.16). Catalysed by acetyl-CoA acyltransferase: fadI, fadA.

## Other genes on the map
- DSD31_24795: phospholipase
